A KEGG organism pathway
Organism: Mycobacterium tuberculosis variant bovis BCG ATCC 35743 (Prokaryotes > Bacteria > Actinomycetota > Mycobacterium)
Projected from a reference pathway through KEGG orthologs, so not all of it need apply to this organism.
Only part of this genome's gene assignments is listed here.

Reactions
- 7-Methyl-3-oxo-6-octenoyl-CoA => 5-Methylhex-4-enoyl-CoA. 7-Methyl-3-oxo-6-octenoyl-CoA + CoA <=> 5-Methylhex-4-enoyl-CoA + Acetyl-CoA (R08091, EC 2.3.1.16). Catalysed by acetyl-CoA acyltransferase: BCGT_2621.
- (2E)-5-Methylhexa-2,4-dienoyl-CoA => 3-Hydroxy-5-methylhex-4-enoyl-CoA. (2E)-5-Methylhexa-2,4-dienoyl-CoA + H2O <=> 3-Hydroxy-5-methylhex-4-enoyl-CoA (R08093, EC 4.2.1.17). Catalysed by enoyl-CoA hydratase: BCGT_0890, BCGT_1309, BCGT_2318, BCGT_2886; 3-hydroxyacyl-CoA dehydrogenase / enoyl-CoA hydratase / 3-hydroxybutyryl-CoA epimerase: BCGT_0665.
- 3-Hydroxy-5-methylhex-4-enoyl-CoA => 5-Methyl-3-oxo-4-hexenoyl-CoA. 3-Hydroxy-5-methylhex-4-enoyl-CoA + NAD+ <=> 5-Methyl-3-oxo-4-hexenoyl-CoA + NADH + H+ (R08094, EC 1.1.1.35). Catalysed by 3-hydroxyacyl-CoA dehydrogenase / enoyl-CoA hydratase / 3-hydroxybutyryl-CoA epimerase: BCGT_0665.
- 5-Methyl-3-oxo-4-hexenoyl-CoA => 3-Methylcrotonyl-CoA. 5-Methyl-3-oxo-4-hexenoyl-CoA + CoA <=> 3-Methylcrotonyl-CoA + Acetyl-CoA (R08095, EC 2.3.1.16). Catalysed by acetyl-CoA acyltransferase: BCGT_2621.
- cis-2-Methyl-5-isopropylhexa-2,5-dienoyl-CoA => 3-Hydroxy-2,6-dimethyl-5-methylene-heptanoyl-CoA. cis-2-Methyl-5-isopropylhexa-2,5-dienoyl-CoA + H2O <=> 3-Hydroxy-2,6-dimethyl-5-methylene-heptanoyl-CoA (R06411, EC 4.2.1.17). Catalysed by enoyl-CoA hydratase: BCGT_0890, BCGT_1309, BCGT_2318, BCGT_2886; 3-hydroxyacyl-CoA dehydrogenase / enoyl-CoA hydratase / 3-hydroxybutyryl-CoA epimerase: BCGT_0665.
- trans-2-Methyl-5-isopropylhexa-2,5-dienoyl-CoA => 3-Hydroxy-2,6-dimethyl-5-methylene-heptanoyl-CoA. trans-2-Methyl-5-isopropylhexa-2,5-dienoyl-CoA + H2O <=> 3-Hydroxy-2,6-dimethyl-5-methylene-heptanoyl-CoA (R06412, EC 4.2.1.17). Catalysed by enoyl-CoA hydratase: BCGT_0890, BCGT_1309, BCGT_2318, BCGT_2886; 3-hydroxyacyl-CoA dehydrogenase / enoyl-CoA hydratase / 3-hydroxybutyryl-CoA epimerase: BCGT_0665.
- Links (R)-(+)-Citronellal and Citronellate. (R)-(+)-Citronellal + NAD+ + H2O <=> Citronellate + NADH + H+ (R08087, EC 1.2.1.-). Catalysed by citronellol/citronellal dehydrogenase: BCGT_3091.
- Links (S)-(-)-Citronellal and Citronellate. (S)-(-)-Citronellal + NAD+ + H2O <=> Citronellate + NADH + H+ (R08096, EC 1.2.1.-). Catalysed by citronellol/citronellal dehydrogenase: BCGT_3091.
- Links beta-Citronellol and (R)-(+)-Citronellal. beta-Citronellol + NAD+ <=> (R)-(+)-Citronellal + NADH + H+ (R10125, EC 1.1.1.-). Catalysed by citronellol/citronellal dehydrogenase: BCGT_3091.
- Links (-)-Citronellol and (S)-(-)-Citronellal. (-)-Citronellol + NAD+ <=> (S)-(-)-Citronellal + NADH + H+ (R10126, EC 1.1.1.-). Catalysed by citronellol/citronellal dehydrogenase: BCGT_3091.

The pathway described above: Pinene, camphor and geraniol degradation - Mycobacterium tuberculosis variant bovis BCG ATCC 35743
KEGG pathway mbx00907
Class: Metabolism > Metabolism of terpenoids and polyketides
